One subsystem of GCF_902374605.1 (pascalaldo/bigg_models_data), a genome-scale metabolic model of an organism or community that the file does not name: 11 reactions and 15 genes.
The model file names no subsystems; reactions are grouped by the subsystem or pathway that their identifiers have in BiGG, VMH, KEGG or MetaCyc, so a group may be only a fragment of its pathway.

1. ATP:GTP 3'-diphosphotransferase, EC 2.7.6.5
   ATP + GTP -> AMP + Guanosine 3'-diphosphate 5'-triphosphate + H+  (cytosol)
   Genes: CLOINNGCF_902374605_07475

2. NAD kinase
   ATP + NAD+ -> ADP + NADP+ + H+  (cytosol)
   Genes: CLOINNGCF_902374605_00290

3. Purine-nucleoside phosphorylase
   Phosphate + N Ribosylnicotinamide <-> Nicotinamide + Alpha-D-Ribose 1-phosphate + H+  (cytosol)
   Genes: CLOINNGCF_902374605_11365

4. Pyridoxal kinase
   ATP + Pyridoxal -> ADP + Pyridoxal 5'-phosphate + H+  (cytosol)

5. Staphyloferrin A Mediated Iron Acquisition
   Fe2+ + Staphyloferrin A <-> Iron bound extracellular staphyloferrin A  (extracellular space)
   Genes: CLOINNGCF_902374605_08475

6. Staphyloferrin B Mediated Iron Acquisition
   Fe2+ + Staphyloferrin B <-> Iron bound extracellular staphyloferrin B  (extracellular space)
   Genes: CLOINNGCF_902374605_08475

7. Hydrogen peroxide reductase (thioredoxin), EC 1.11.1.15, 1.11.1.16
   Hydrogen peroxide + Reduced thioredoxin -> 2 H2O + Oxidized thioredoxin  (cytosol)
   Genes: CLOINNGCF_902374605_20230 or CLOINNGCF_902374605_20435 or CLOINNGCF_902374605_20930 or CLOINNGCF_902374605_21655 or (CLOINNGCF_902374605_01640 and CLOINNGCF_902374605_21655) or (CLOINNGCF_902374605_06660 and CLOINNGCF_902374605_21655) or (CLOINNGCF_902374605_08550 and CLOINNGCF_902374605_20930) or (CLOINNGCF_902374605_19275 and CLOINNGCF_902374605_21655) or (CLOINNGCF_902374605_20435 and CLOINNGCF_902374605_21655)

8. Thiazole phosphate synthesis
   ATP + L-Cysteine + 1-deoxy-D-xylulose 5-phosphate + L-Tyrosine -> 4-Hydroxy-benzyl alcohol + 4-Methyl-5-(2-phosphoethyl)-thiazole + L-Alanine + AMP + CO2 + H2O + Diphosphate + H+  (cytosol)
   Genes: CLOINNGCF_902374605_08825

9. Thiamine diphosphokinase
   ATP + Thiamin -> AMP + Thiamine diphosphate + H+  (cytosol)
   Genes: CLOINNGCF_902374605_18905

10. GcvH-L complex ADP ribosylation
   N-Lipoyl gcvh-L protein + NAD+ -> N-Lipoyl ADP-ribose gcvh-L protein + Nicotinamide  (cytosol)

11. GcvH-L complex reverse ADP ribosylation
   N-Lipoyl ADP-ribose gcvh-L protein + H2O -> ADPribose + N-Lipoyl gcvh-L protein + H+  (cytosol)
   Genes: CLOINNGCF_902374605_13460

Subsystem: Cofactor and Prosthetic Group Metabolism